One subsystem of Path2Models BMID000000142616, a genome-scale metabolic model of Saccharothrix espanaensis (strain ATCC 51144 / DSM 44229 / JCM 9112 / NBRC 15066 / NRRL 15764): 68 reactions and 52 genes.
The model assigns no subsystems; reactions are grouped by the KEGG pathway of their KEGG reaction, so a group may be only a fragment of its pathway. Arrows are two-way because the pipeline did not curate directions.

reaction | equation | compartment | EC | gene rule | PMID
ATP:UMP phosphotransferase | UDP + ADP <-> ATP + UMP(2-) | intracellular | 2.7.4.14, 2.7.4.22, 2.7.4.25, 2.7.4.4 | BN6_70830 or BN6_19460 | -
UMP:diphosphate phospho-alpha-D-ribosyltransferase | uracil + 5-phosphoribosyl diphosphate <-> diphosphate(3-) + UMP(2-) | intracellular | 2.4.2.9 | BN6_63200 or BN6_77120 | -
Orotidine-5'-phosphate:diphosphate phospho-alpha-D-ribosyl-transferase | orotate + 5-phosphoribosyl diphosphate <-> diphosphate(3-) + orotidine 5'-phosphate(3-) | intracellular | 2.4.2.10 | BN6_83250 | -
orotidine-5'-phosphate carboxy-lyase (UMP-forming) | H(+) + orotidine 5'-phosphate(3-) <-> CO(2) + UMP(2-) | intracellular | 4.1.1.23 | BN6_63140 | -
ATP:uridine 5'-phosphotransferase | H(+) + ADP + UMP(2-) <-> uridine + ATP | intracellular | 2.7.1.48 | BN6_04410 or BN6_63610 | -
UTP:uridine 5'-phosphotransferase | 2 H(+) + UDP + UMP(2-) <-> UTP (3-) + uridine | intracellular | 2.7.1.48 | BN6_04410 or BN6_63610 | -
GTP:uridine 5'-phosphotransferase | H(+) + uridine + GTP <-> H(+) + GDP(2-) + UMP(2-) | intracellular | 2.7.1.48 | BN6_04410 or BN6_63610 | -
GTP:cytidine 5'-phosphotransferase | H(+) + cytidine + GTP <-> H(+) + GDP(2-) + CMP | intracellular | 2.7.1.-, 2.7.1.48 | BN6_04410 or BN6_63610 | -
ITP:uridine 5'-phosphotransferase | 2 H(+) + UMP(2-) + IDP <-> uridine + ITP(3-) | intracellular | 2.7.1.48 | BN6_04410 or BN6_63610 | -
ITP:cytidine 5'-phosphotransferase | 2 H(+) + CMP + IDP <-> cytidine + ITP(3-) | intracellular | 2.7.1.48 | BN6_04410 or BN6_63610 | -
ATP:cytidine 5'-phosphotransferase | H(+) + CMP + ADP <-> ATP + cytidine | intracellular | 2.7.1.-, 2.7.1.48, 2.7.1.76 | BN6_04410 or BN6_63610 | -
UTP:cytidine 5'-phosphotransferase | 2 H(+) + UDP + CMP <-> UTP (3-) + cytidine | intracellular | 2.7.1.48 | BN6_04410 or BN6_63610 | -
dATP:cytidine 5'-phosphotransferase | H(+) + CMP + dADP <-> dATP + cytidine | intracellular | 2.7.1.48 | BN6_04410 or BN6_63610 | -
dGTP:cytidine 5'-phosphotransferase | 2 H(+) + CMP + dGDP <-> cytidine + dGTP(3-) | intracellular | 2.7.1.48 | BN6_04410 or BN6_63610 | -
dTTP:cytidine 5'-phosphotransferase | 2 H(+) + dTDP + CMP <-> cytidine + dTTP(3-) | intracellular | 2.7.1.48 | BN6_04410 or BN6_63610 | -
dCTP:cytidine 5'-phosphotransferase | 2 H(+) + CMP + dCDP <-> cytidine + dCTP(3-) | intracellular | 2.7.1.48 | BN6_04410 or BN6_63610 | -
dUTP:cytidine 5'-phosphotransferase | 2 H(+) + CMP + dUDP <-> cytidine + dUTP(3-) | intracellular | 2.7.1.48 | BN6_04410 or BN6_63610 | -
Cytidine-5'-monophosphate phosphohydrolase | H2O + CMP <-> cytidine + phosphate | intracellular | 3.1.3.1, 3.1.3.2, 3.1.3.5 | BN6_01810 or BN6_46330 | -
Cytidine aminohydrolase | H(+) + H2O + cytidine <-> NH4(+) + uridine | intracellular | 3.5.4.5 | BN6_11680 or BN6_77390 | -
CTP aminohydrolase | H(+) + H2O + CTP(3-) <-> UTP (3-) + NH4(+) | intracellular | 3.5.4.13 | BN6_83490 | -
UTP:ammonia ligase (ADP-forming) | 2 H(+) + CTP(3-) + ADP + phosphate <-> UTP (3-) + NH4(+) + ATP | intracellular | 6.3.4.2 | BN6_65740 | -
dCTP aminohydrolase | H(+) + H2O + dCTP(3-) <-> NH4(+) + dUTP(3-) | intracellular | 3.5.4.13, 3.5.4.14 | BN6_83490 | -
dUTP:uridine 5'-phosphotransferase | 2 H(+) + dUDP + UMP(2-) <-> uridine + dUTP(3-) | intracellular | 2.7.1.48 | BN6_04410 or BN6_63610 | -
dUTP nucleotidohydrolase | H2O + dUTP(3-) <-> H(+) + diphosphate(3-) + dUMP | intracellular | 3.6.1.19, 3.6.1.23 | BN6_17990 or BN6_07240 or BN6_11810 | -
5,10-methylenetetrahydrofolate,NADPH:dUMP C-methyltransferase | H(+) + (6R)-5,10-methylenetetrahydrofolate + dUMP + NADPH <-> dTMP + NADP(+) + (6S)-5,6,7,8-tetrahydrofolate | intracellular | 2.1.1.148 | BN6_69570 | -
ATP:dTMP phosphotransferase | dTDP + ADP <-> dTMP + ATP | intracellular | 2.7.4.12, 2.7.4.9 | BN6_03330 or BN6_76030 | -
Thymidylate 5'-phosphohydrolase | H2O + dTMP <-> thymidine + phosphate | intracellular | 3.1.3.35, 3.1.3.5 | BN6_01810 or BN6_46330 | -
thymidine:phosphate deoxy-alpha-D-ribosyltransferase | thymidine + phosphate <-> thymine + 2-deoxy-alpha-D-ribose 1-phosphate(2-) | intracellular | 2.4.2.2, 2.4.2.4 | BN6_77380 | -
deoxyuridine:orthophosphate 2-deoxy-D-ribosyltransferase | 2'-deoxyuridine + phosphate <-> uracil + 2-deoxy-alpha-D-ribose 1-phosphate(2-) | intracellular | 2.4.2.1, 2.4.2.2, 2.4.2.23, 2.4.2.4 | BN6_76990 or BN6_77380 | -
Uridine:phosphate alpha-D-ribosyltransferase | uridine + phosphate <-> uracil + alpha-D-ribose 1-phosphate(2-) | intracellular | 2.4.2.2, 2.4.2.3 | BN6_43790 | -
uracil hydro-lyase (adding D-ribose 5-phosphate;pseudouridine-5'-phosphate-forming) | H2O + pseudouridine 5'-phosphate(2-) <-> uracil + D-ribose 5-phosphate | intracellular | 3.2.-.-, 4.2.1.70 | BN6_17830 | -
NADPH:oxidized-thioredoxin oxidoreductase | H(+) + thioredoxin disulfide + NADPH <-> thioredoxin + NADP(+) | intracellular | 1.6.4.5, 1.8.1.9 | BN6_08050 or BN6_85270 | -
2'-Deoxyuridine 5'-diphosphate:oxidized-thioredoxin 2'-oxidoreductase | thioredoxin + UDP <-> thioredoxin disulfide + H2O + dUDP | intracellular | 1.17.4.1 | BN6_16920 or BN6_49230 or BN6_49240 | -
ATP:dUDP phosphotransferase | H(+) + ATP + dUDP <-> dUTP(3-) + ADP | intracellular | 2.7.4.6 | BN6_14120 | -
ATP:dUMP phosphotransferase | dUDP + ADP <-> dUMP + ATP | intracellular | 2.7.4.14, 2.7.4.22, 2.7.4.25, 2.7.4.4, 2.7.4.9, 2.7.4.- | BN6_03330 or BN6_76030 | -
2'-Deoxycytidine diphosphate:oxidized-thioredoxin 2'-oxidoreductase | thioredoxin + CDP <-> thioredoxin disulfide + H2O + dCDP | intracellular | 1.17.4.1 | BN6_16920 or BN6_49230 or BN6_49240 | -
dCTP:uridine 5'-phosphotransferase | 2 H(+) + dCDP + UMP(2-) <-> uridine + dCTP(3-) | intracellular | 2.7.1.48 | BN6_04410 or BN6_63610 | -
ATP:dCDP phosphotransferase | H(+) + ATP + dCDP <-> dCTP(3-) + ADP | intracellular | 2.7.4.6 | BN6_14120 | -
Deoxycytidine triphosphate:DNA deoxynucleotidyltransferase (DNA-directed) | diphosphate(3-) + DNA <-> dCTP(3-) + DNA | intracellular | 2.7.7.7 | BN6_00020 or BN6_02370 or BN6_02940 or BN6_03340 or BN6_12820 or BN6_14420 or BN6_16300 or BN6_67050 or BN6_68820 or BN6_84770 | -
deoxythymidine triphosphate:DNA deoxynucleotidyltransferase (DNA-directed) | diphosphate(3-) + DNA <-> dTTP(3-) + DNA | intracellular | 2.7.7.7 | BN6_00020 or BN6_02370 or BN6_02940 or BN6_03340 or BN6_12820 or BN6_14420 or BN6_16300 or BN6_67050 or BN6_68820 or BN6_84770 | -
dTTP:uridine 5'-phosphotransferase | 2 H(+) + dTDP + UMP(2-) <-> uridine + dTTP(3-) | intracellular | 2.7.1.48 | BN6_04410 or BN6_63610 | -
ATP:dTDP phosphotransferase | H(+) + dTDP + ATP <-> dTTP(3-) + ADP | intracellular | 2.7.4.6 | BN6_14120 | -
dATP:uridine 5'-phosphotransferase | H(+) + dADP + UMP(2-) <-> dATP + uridine | intracellular | 2.7.1.48 | BN6_04410 or BN6_63610 | -
dGTP:uridine 5'-phosphotransferase | 2 H(+) + dGDP + UMP(2-) <-> uridine + dGTP(3-) | intracellular | 2.7.1.48 | BN6_04410 or BN6_63610 | -
Uridine 5'-monophosphate phosphohydrolase | H2O + UMP(2-) <-> uridine + phosphate | intracellular | 3.1.3.1, 3.1.3.2, 3.1.3.25, 3.1.3.31, 3.1.3.5, 3.1.4.16 | BN6_01810 or BN6_46330 | -
ATP:dCMP phosphotransferase | dCDP + ADP <-> dCMP(2-) + ATP | intracellular | 2.7.4.14, 2.7.4.25, 2.7.4.- | BN6_19460 | -
2'-Deoxycytidine 5'-monophosphate phosphohydrolase | H2O + dCMP(2-) <-> 2'-deoxycytidine + phosphate | intracellular | 3.1.3.-, 3.1.3.5 | BN6_01810 or BN6_46330 | -
Deoxycytidine aminohydrolase | H(+) + H2O + 2'-deoxycytidine <-> NH4(+) + 2'-deoxyuridine | intracellular | 3.5.4.14, 3.5.4.5 | BN6_11680 or BN6_77390 | -
dCDP nucleotidohydrolase | H2O + dCDP <-> H(+) + dCMP(2-) + phosphate | intracellular | 3.6.1.12, 3.6.1.15, 3.6.1.19, 3.6.1.6, 3.6.1.9 | BN6_19460 | -
UTP:RNA uridylyltransferase | diphosphate(3-) + A 3'-phosphopolynucleotide <-> UTP (3-) + A 3'-phosphopolynucleotide | intracellular | 2.7.7.48, 2.7.7.52, 2.7.7.6 | BN6_63110 or BN6_79070 or BN6_79510 or BN6_79520 | -
polyribonucleotide:phosphate uridylyltransferase | UDP + A 3'-phosphopolynucleotide <-> A 3'-phosphopolynucleotide + phosphate | intracellular | 2.7.7.8 | BN6_69700 | -
CTP:RNA cytidylyltransferase (DNA-directed) | A 3'-phosphopolynucleotide + CTP(3-) <-> diphosphate(3-) + A 3'-phosphopolynucleotide | intracellular | 2.7.7.48, 2.7.7.6 | BN6_63110 or BN6_79070 or BN6_79510 or BN6_79520 | -
polyribonucleotide:phosphate cytidylyltransferase | CDP + A 3'-phosphopolynucleotide <-> A 3'-phosphopolynucleotide + phosphate | intracellular | 2.7.7.8 | BN6_69700 | -
Uridine triphosphate pyrophosphohydrolase | H(+) + diphosphate(3-) + UMP(2-) <-> UTP (3-) + H2O | intracellular | 3.1.3.31, 3.1.4.1, 3.6.1.19, 3.6.1.23, 3.6.1.8, 3.6.1.9 | BN6_07240 or BN6_11810 | -
ATP:UDP phosphotransferase | H(+) + UDP + ATP <-> UTP (3-) + ADP | intracellular | 2.7.4.6 | BN6_14120 | -
UTP:L-glutamine amido-ligase (ADP-forming) | 2 H(+) + CTP(3-) + ADP + L-glutamate + phosphate <-> UTP (3-) + H2O + ATP + L-glutamine zwitterion | intracellular | 6.3.4.2 | BN6_65740 | -
hydrogen-carbonate:L-glutamine amido-ligase (ADP-forming, carbamate-phosphorylating) | H2O + 2 ATP + L-glutamine zwitterion + bicarbonate <-> 2 H(+) + carbamoyl phosphate(2-) + 2 ADP + L-glutamate + phosphate | intracellular | 6.3.5.5 | BN6_63150 or BN6_63160 | -
carbamoyl-phosphate:L-aspartate carbamoyltransferase | H(+) + N-carbamoyl-L-aspartate(2-) + phosphate <-> carbamoyl phosphate(2-) + L-aspartate(1-) | intracellular | 2.1.3.2 | BN6_63190 | -
(S)-dihydroorotate:fumarate oxidoreductase | orotate + succinate(2-) <-> (S)-dihydroorotate + fumarate(2-) | intracellular | 1.3.98.1 | BN6_69380 | -
(S)-dihydroorotate amidohydrolase | H2O + (S)-dihydroorotate <-> H(+) + N-carbamoyl-L-aspartate(2-) | intracellular | 3.5.2.3 | BN6_63180 | -
(S)-dihydroorotate:quinone oxidoreductase | orotate + a quinol <-> a quinone + (S)-dihydroorotate | intracellular | 1.3.5.2 | BN6_69380 | -
(S)-dihydroorotate:NAD+ oxidoreductase | H(+) + NADH(2-) + orotate <-> (S)-dihydroorotate + NAD(+) | intracellular | 1.3.1.14, 1.3.3.2, 1.3.99.11 | BN6_69380 | -
5,6-Dihydrouracil amidohydrolase | H2O + 5,6-dihydrouracil <-> H(+) + N-carbamoyl-beta-alaninate | intracellular | 3.5.2.2 | BN6_30400 | -
ATP:CDP phosphotransferase | H(+) + CDP + ATP <-> CTP(3-) + ADP | intracellular | 2.7.4.3, 2.7.4.6 | BN6_14120 | -
ATP:CMP phosphotransferase | CDP + ADP <-> ATP + CMP | intracellular | 2.7.4.14, 2.7.4.25, 2.7.4.3 | BN6_19460 | -
5,6-Dihydrothymine amidohydrolase | H2O + 5,6-dihydrothymine <-> H(+) + 3-ureido-isobutyrate | intracellular | 3.5.2.2 | BN6_30400 | -
2',3'-Cyclic UMP 3'-nucleotidohydrolase | H2O + 2',3'-cyclic UMP <-> H(+) + 3'-UMP | intracellular | 3.1.4.16 | BN6_25190 | -
2',3'-Cyclic CMP 3'-nucleotidohydrolase | H2O + 2',3'-cyclic CMP <-> H(+) + 3'-CMP | intracellular | 3.1.4.16 | BN6_25190 | -

Genes: BN6_16920, BN6_49230, BN6_49240, BN6_70830, BN6_19460, BN6_69570, BN6_63150, BN6_63160, BN6_63190, BN6_63180, BN6_69380, BN6_83250, BN6_69700, BN6_63110, BN6_79070, BN6_79510, BN6_79520, BN6_14120, BN6_83490, BN6_65740, BN6_63200, BN6_77120, BN6_04410, BN6_63610, BN6_01810, BN6_46330, BN6_43790, BN6_30400, BN6_11680, BN6_77390, BN6_08050, BN6_85270, BN6_00020, BN6_02370, BN6_02940, BN6_03340, BN6_12820, BN6_14420, BN6_16300, BN6_67050, BN6_68820, BN6_84770, BN6_17990, BN6_07240, BN6_11810, BN6_03330, BN6_76030, BN6_76990, BN6_77380, BN6_63140, BN6_25190, BN6_17830

Subsystem: Pyrimidine metabolism